De Novo Triacylglycerol Biosynthesis TG(18:1(9Z)/18:2(9Z,12Z)/22:0) (SMP0096095, PW097118)

Organism: Drosophila melanogaster
Category: Metabolite Pathway / Metabolic

Description
A triglyceride (TG, triacylglycerol, TAG, or triacylglyceride) is an ester derived from glycerol and three fatty acids. Triglycerides are the main constituents of body fat in humans and other animals, as well as vegetable fat (Wikipedia). De novo biosynthesis of triglycerides is also known as the phosphatidic acid pathway. All membrane-localized enzymes are coloured dark green in the image. First, dihydroxyacetone phosphate (or glycerone phosphate) from glycolysis is used by the cytoplasmic enzyme glycerol-3-phosphate dehydrogenase [NAD(+)] to synthesize sn-glycerol 3-phosphate. Second, the mitochondrial outer membrane enzyme glycerol-3-phosphate acyltransferase esterifies an acyl-group to the sn-1 position of sn-glycerol 3-phosphate to form 1-acyl-sn-glycerol 3-phosphate (lysophosphatidic acid or LPA). The next three steps are localized to the endoplasmic reticulum membrane. The enzyme 1-acyl-sn-glycerol-3-phosphate acyltransferase converts LPA into phosphatidic acid (1,2-diacyl-sn-glycerol 3-phosphate) by esterifying an acyl-group to the sn-2 position of the glycerol backbone. Next, phosphatidate phosphatase catalyzes the conversion of phosphatidic acid into diacylglycerol. Last, the enzyme diacylglycerol O-acyltransferase synthesizes triacylglycerol from diacylglycerol and a fatty acyl-CoA.

Reactions
1. NADH + Dihydroxyacetone phosphate + Hydrogen Ion => NAD + Glycerol 3-phosphate; enzyme: Glycerol-3-phosphate dehydrogenase [NAD(+)], cytoplasmic (Gpdh)
2. Oleoyl-CoA + Glycerol 3-phosphate => Coenzyme A + LPA(18:1(9Z)/0:0); enzyme: BcDNA.GH07066 (mino)
3. Transport: LPA(18:1(9Z)/0:0) [Mitochondrial Outer Membrane] => LPA(18:1(9Z)/0:0) [Endoplasmic Reticulum Membrane]
4. Linoleoyl-CoA + LPA(18:1(9Z)/0:0) => Coenzyme A + PA(18:1(9Z)/18:2(9Z,12Z)); enzyme: 1-acyl-sn-glycerol-3-phosphate acyltransferase (Agpat1)
5. Water + PA(18:1(9Z)/18:2(9Z,12Z)) => DG(18:1(9Z)/18:2(9Z,12Z)/0:0) + Phosphate; enzyme: Phosphatidate phosphatase (wun)
6. DG(18:1(9Z)/18:2(9Z,12Z)/0:0) + Docosanoyl-CoA => Coenzyme A + TG(18:1(9Z)/18:2(9Z,12Z)/22:0); enzyme: O-acyltransferase (CG8112)

Linked pathways
Glycolysis via Dihydroxyacetone phosphate

Proteins
Putative phosphatidate phosphatase (wun, Q9V576); BcDNA.GH07066 (mino, Q9Y137); O-acyltransferase (CG8112, Q8MYW9); 1-acyl-sn-glycerol-3-phosphate acyltransferase (Agpat1, Q9VYJ4); Glycerol-3-phosphate dehydrogenase [NAD(+)], cytoplasmic (Gpdh, Q9VML0)

Metabolites
Coenzyme A; DG(18:1(9Z)/18:2(9Z,12Z)/0:0); Dihydroxyacetone phosphate; Docosanoyl-CoA; Glycerol 3-phosphate; Hydrogen Ion; LPA(18:1(9Z)/0:0); Linoleoyl-CoA; NAD; NADH; Oleoyl-CoA; PA(18:1(9Z)/18:2(9Z,12Z)); Phosphate; TG(18:1(9Z)/18:2(9Z,12Z)/22:0); Water

References
PMID 8944226, PMID 21676256, PMID 21985965, PMID 10731132, PMID 12537568, PMID 12537572, PMID 8985246